Cardiolipin Biosynthesis CL(18:2(9Z,12Z)/18:0/16:1(9Z)/18:1(9Z)) (SMP0217233)

Organism: Homo sapiens
Category: Metabolic

Summary
Cardiolipin (CL) is an important component of the inner mitochondrial membrane where it constitutes about 20% of the total lipid composition. It is essential for the optimal function of numerous enzymes that are involved in mitochondrial energy metabolism (Wikipedia). Cardiolipin biosynthesis occurs mainly in the mitochondria, but there also exists an alternative synthesis route for CDP-diacylglycerol that takes place in the endoplasmic reticulum. This second route may supplement this pathway. All membrane-localized enzymes are coloured dark green in the image. First, dihydroxyacetone phosphate (or glycerone phosphate) from glycolysis is used by the cytosolic enzyme glycerol-3-phosphate dehydrogenase [NAD(+)] to synthesize sn-glycerol 3-phosphate. Second, the mitochondrial outer membrane enzyme glycerol-3-phosphate acyltransferase esterifies an acyl-group to the sn-1 position of sn-glycerol 3-phosphate to form 1-acyl-sn-glycerol 3-phosphate (lysophosphatidic acid or LPA). Third, the enzyme 1-acyl-sn-glycerol-3-phosphate acyltransferase converts LPA into phosphatidic acid (PA or 1,2-diacyl-sn-glycerol 3-phosphate) by esterifying an acyl-group to the sn-2 position of the glycerol backbone. PA is then transferred to the inner mitochondrial membrane to continue cardiolipin synthesis. Fourth, magnesium-dependent phosphatidate cytidylyltransferase catalyzes the conversion of PA into CDP-diacylglycerol. Fifth, CDP-diacylglycerol--glycerol-3-phosphate 3-phosphatidyltransferase synthesizes phosphatidylglycerophosphate (PGP). Sixth, phosphatidylglycerophosphatase and protein-tyrosine phosphatase dephosphorylates PGP to form phosphatidylglycerol (PG). Last, cardiolipin synthase catalyzes the synthesis of cardiolipin by transferring a phosphatidyl group from a second CDP-diacylglycerol to PG. It requires a divalent metal cation cofactor.

References
PMID 16678169, PMID 16460752, PMID 24549054, PMID 7772607, PMID 14702039, PMID 17974005